Nucleotides and nucleic acids in an organism or community that the file does not name
Subsystem of L_lactis_fbc_delGLUSx_delGLUSy (behzadk/ParaGEM), a genome-scale metabolic model of an organism or community that the file does not name. It holds 8 reactions and 6 genes.
The model file names no subsystems; reactions are grouped by the subsystem or pathway that their identifiers have in BiGG, VMH, KEGG or MetaCyc, so a group may be only a fragment of its pathway.

1. Deoxycytidine kinase (ADADir), EC 2.7.1.145, 2.7.1.213, 2.7.1.74
   ATP + Deoxycytidine -> ADP + DCMP + H+  (cytosol)
   Genes: AAK04593_1

2. NAD kinase  GTP (NADK1), EC 2.7.1.23
   GTP + Nicotinamide adenine dinucleotide -> GDP + H+ + Nicotinamide adenine dinucleotide phosphate  (cytosol)
   Genes: AAK04461_1

3. NAD kinase  dATP (NADK2), EC 2.7.1.23
   DATP + Nicotinamide adenine dinucleotide -> DADP + H+ + Nicotinamide adenine dinucleotide phosphate  (cytosol)
   Genes: AAK04461_1

4. NAD kinase  dGTP (NADK3), EC 2.7.1.23
   DGTP + Nicotinamide adenine dinucleotide -> DGDP + H+ + Nicotinamide adenine dinucleotide phosphate  (cytosol)
   Genes: AAK04461_1

5. NAD kinase  dCTP (NADK4), EC 2.7.1.23
   DCTP + Nicotinamide adenine dinucleotide -> DCDP + H+ + Nicotinamide adenine dinucleotide phosphate  (cytosol)
   Genes: AAK04461_1

6. NAD kinase  dTTP (NADK5), EC 2.7.1.23
   DTTP + Nicotinamide adenine dinucleotide -> DTDP + H+ + Nicotinamide adenine dinucleotide phosphate  (cytosol)
   Genes: AAK04461_1

7. Phosphoribosylformylglycinamidine synthase (PRFGS_1), EC 6.3.5.3
   ATP + N2-Formyl-N1-(5-phospho-D-ribosyl)glycinamide + L-Glutamine + H2O -> ADP + 2-(Formamido)-N1-(5-phospho-D-ribosyl)acetamidine + L-Glutamate + 2 H+ + Phosphate  (cytosol)
   Genes: AAK05628_1 and AAK05629_1 and AAK05630_1

8. Phosphoribosylaminoimidazole synthetase (PRAIS_1), EC 6.3.3.1
   ATP + 2-(Formamido)-N1-(5-phospho-D-ribosyl)acetamidine -> ADP + 5-amino-1-(5-phospho-D-ribosyl)imidazole + H+ + Phosphate  (cytosol)
   Genes: AAK05622_1